One subsystem of Gut microbiome atlas model msp_0963c, a genome-scale metabolic model of Campylobacter hominis (metagenomic species pangenome msp_0963c): 4 reactions.
The model file names no subsystems; reactions are grouped by the subsystem or pathway that their identifiers have in BiGG, VMH, KEGG or MetaCyc, so a group may be only a fragment of its pathway.

1. D-Glyceraldehyde:NAD+ oxidoreductase, EC 1.2.1.3
   H2O + NAD + D-Glyceraldehyde -> NADH + 2 H+ + Glycerate  (cytosol)

2. acyl-CoA:sn-glycerol-3-phosphate 1-O-acyltransferase, EC 2.3.1.15
   Glycerol-3-phosphate + Acyl-CoA -> CoA + 1-Acyl-sn-glycerol 3-phosphate  (cytosol)

3. 1-acylglycerol-3-phosphate O-acyltransferase, EC 2.3.1.51
   1-Acyl-sn-glycerol 3-phosphate + Acyl-CoA -> CoA + 1,2-diacyl-sn-glycerol 3-phosphate  (cytosol)

4. ATP:1,2-diacylglycerol 3-phosphotransferase, EC 2.7.1.107
   ATP + 1,2-Diacyl-sn-glycerol -> ADP + 1,2-diacyl-sn-glycerol 3-phosphate  (cytosol)

Subsystem: Glycerolipid metabolism